One subsystem of blankName (saracardoso/Metabolic_Models), a genome-scale metabolic model of Homo sapiens: 572 reactions and 55 genes (part 1 of 4).

- 1'-OH-midazolam-glucuronide [extracellular] → 1'-OH-midazolam-glucuronide [cytosol]. uptake of 1-OH-midazolam-glucuronide into hepatocytes, no gene assigned. PMID 17498391. Closed in the default model.
- 2 CoA + 2 FAD + 2 H2O + 2 NAD+ + 3'-S-hydroxy-pravastatin-CoA → 2 acetyl-CoA + 2 FADH2 + 2 H+ + 2 NADH + O2 + 3'-S-hydroxy-pravastatin-tetranor-CoA in the mitochondria. beta oxidation of 3-S-hydroxy-pravastatin-CoA to tatranor-CoA derivative in hepatocytes, mitochondria (EC 1.3.99.-, 4.2.1.17, 1.1.1.211, 2.3.1.16), encoded by ACADVL or HADHA or HADHB. PMID 1680649.
- 3'-S-hydroxy-pravastatin-tetranor-CoA [mitochondria] ⇌ 3'-S-hydroxy-pravastatin-tetranor-CoA [cytosol]. 3HPVSTETCOAitm, no gene assigned.
- H2O + 3'-S-hydroxy-pravastatin-tetranor-CoA → CoA + H+ + 3'-S-hydroxy-pravastatin-tetranor in the cytosol. 3HPVSTEThc, no gene assigned.
- ATP [cytosol] + H2O [cytosol] + 3'-S-hydroxy-pravastatin-tetranor [cytosol] → ADP [cytosol] + H+ [cytosol] + Pi [cytosol] + 3'-S-hydroxy-pravastatin-tetranor [extracellular]. efflux of 3-S-hydroxy-pravastatin-tetranor into bile, encoded by ABCC2 or ABCB11 or ABCG2. PMID 16714062, 17177112. Closed in the default model.
- 3'-S-hydroxy-pravastatin-tetranor [cytosol] ⇌ 3'-S-hydroxy-pravastatin-tetranor [extracellular]. exit of 3-S-hydroxy-pravastatin-tetranor into hepatic vein, no gene assigned. PMID 1680649, 11192473, 9804052, 16714062, 18563955.
- SAM + 3-hydroxy-acetaminophen → H+ + SAH + 3-methoxy-acetaminophen in the cytosol. formation of 3-methoxy-acetaminophen in hepatocytes, no gene assigned. PMID 6705983, 3936286, 12418493. Closed in the default model.
- PAPS + SAH + 3-methoxy-acetaminophen → PAP + SAM + sulphate-conjugate-3-methoxy-acetaminophen in the cytosol. sulphation of 3-methoxy-acetaminophen in hepatocytes, no gene assigned. PMID 1026559, 11215692. Closed in the default model.
- ATP [cytosol] + H2O [cytosol] + sulphate-conjugate-3-methoxy-acetaminophen [cytosol] → ADP [cytosol] + H+ [cytosol] + Pi [cytosol] + sulphate-conjugate-3-methoxy-acetaminophen [extracellular]. efflux of sulphate-conjugate-3-methoxy-acetaminophen into hepatic vein, no gene assigned. PMID 1026559, 11215692. Closed in the default model.
- 3-methoxy-acetaminophen [cytosol] → 3-methoxy-acetaminophen [endoplasmic reticulum]. 3MEACMPitr, no gene assigned. Closed in the default model.
- SAH + UDP-glucuronate + 3-methoxy-acetaminophen → SAM + UDP + glucuronide-conjugate of 3-methoxy-acetaminophen in the endoplasmic reticulum. glucuronidation of 3-methoxy-acetaminophen in hepatocytes (EC 2.4.1.17), encoded by UGT1A6 or UGT1A9 or UGT1A1. PMID 1026559, 11215692. Closed in the default model.
- ATP [cytosol] + H2O [cytosol] + 3-hydroxy-acetaminophen [cytosol] → ADP [cytosol] + H+ [cytosol] + Pi [cytosol] + 3-hydroxy-acetaminophen [extracellular]. efflux of 3-OH-acetaminophen into hepatic vein, no gene assigned. PMID 1026559, 11215692. Closed in the default model.
- H+ + NADPH + O2 + 3-alpha-iso-pravastatin → H2O + NADP+ + 5,6-epoxy-3-alpha-iso-pravastatin in the endoplasmic reticulum. oxidation of 3-alpha-iso-pravastatin to 5,6-epoxy-3-alpha-iso-pravastatin in hepatocytes (EC 1.14.13.-), encoded by CYP3A4. PMID 9929499, 1680649, 9804052, 11192474. Closed in the default model.
- 5,6-epoxy-3-alpha-iso-pravastatin [endoplasmic reticulum] → 5,6-epoxy-3-alpha-iso-pravastatin [cytosol]. 56EPPVSitr, no gene assigned. Closed in the default model.
- ATP [cytosol] + H2O [cytosol] + 5,6-epoxy-3-alpha-iso-pravastatin [cytosol] → ADP [cytosol] + H+ [cytosol] + Pi [cytosol] + 5,6-epoxy-3-alpha-iso-pravastatin [extracellular]. efflux of 5,6-epoxy-3-alpha-iso-pravastatin into bile, encoded by ABCC2 or ABCB11 or ABCG2. PMID 16714062, 17177112. Closed in the default model.
- 5,6-epoxy-3-alpha-iso-pravastatin [cytosol] → 5,6-epoxy-3-alpha-iso-pravastatin [extracellular]. exit of 5,6-epoxy-3-alpha-iso-pravastatin into hepatic vein, no gene assigned. PMID 1680649, 11192473, 9804052, 16714062, 18563955. Closed in the default model.
- 5-hydroxy-fluvastatin-glucuronide [cytosol] → 5-hydroxy-fluvastatin-glucuronide [extracellular]. exit of 5-hydroxy-fluvastatin-glucuronide into hepatic vein for excretion in urine, no gene assigned. PMID 8104114, 11368292. Closed in the default model.
- H2O + 6'-beta-carboxy-simvastatin-lactone form → H+ + 6'-beta-carboxy-simvastatin-acid form in the cytosol. conversion of 6-beta-carboxy simvastatin lactone to acid form (EC 3.1.1.2), encoded by PON3. PMID 1976071, 9321523. Closed in the default model.
- ATP [cytosol] + H2O [cytosol] + 6'-beta-carboxy-simvastatin-acid form [cytosol] → ADP [cytosol] + H+ [cytosol] + Pi [cytosol] + 6'-beta-carboxy-simvastatin-acid form [extracellular]. efflux of 6-beta-carboxy-simvastatin-acid form into bile, no gene assigned. Closed in the default model.
- 6'-beta-hydroxy-lovastatin lactone form [extracellular] → 6'-beta-hydroxy-lovastatin lactone form [cytosol]. uptake of 6-beta-hydroxy-lovastatin by hepatocytes, no gene assigned. PMID 16714062, 19785645. Closed in the default model.
- H2O + 6'-beta-hydroxy-lovastatin lactone form → H+ + 6'-beta-hydroxy-lovastatin-acid form in the cytosol. conversion of lactone form of 6-beta-hydroxy-lovastatin to acid form (EC 3.1.1.2), encoded by PON3. PMID 7905377. Closed in the default model.
- 6'-beta-hydroxy-lovastatin-acid form → 3'-hydroxy-iso-delta-4',5'-hydroxy acid form of lovastatin in the cytosol. acid catalyzed rearrangement of 6-beta-hydroxy-lovastatin-acid form, no gene assigned. PMID 7905377. Closed in the default model.
- ATP [cytosol] + H2O [cytosol] + 3'-hydroxy-iso-delta-4',5'-hydroxy acid form of lovastatin [cytosol] → ADP [cytosol] + H+ [cytosol] + Pi [cytosol] + 3'-hydroxy-iso-delta-4',5'-hydroxy acid form of lovastatin [extracellular]. release of 3-hydroxy-iso-delta-4,5-hydroxy acid form of lovastatin into bile, encoded by ABCB1. Closed in the default model.
- H2O + 6'-beta-hydroxy-methyl-simvastatin-lactone form → H+ + 6'-beta-hydroxy-methyl-simvastatin-acid form in the cytosol. conversion of 6-beta-hydroxy-methyl simvastatin lactone to acid form (EC 3.1.1.2), encoded by PON3. PMID 1976071, 9321523. Closed in the default model.
- ATP [cytosol] + H2O [cytosol] + 6'-beta-hydroxy-methyl-simvastatin-acid form [cytosol] → ADP [cytosol] + H+ [cytosol] + Pi [cytosol] + 6'-beta-hydroxy-methyl-simvastatin-acid form [extracellular]. efflux of 6-beta-hydroxy-methyl-simvastatin-acid into bile, no gene assigned. Closed in the default model.
- 6'-exomethylene-lovastatin lactone form [extracellular] → 6'-exomethylene-lovastatin lactone form [cytosol]. uptake of 6-exomethylene-lovastatin by hepatocytes, no gene assigned. PMID 16714062, 19785645. Closed in the default model.
- H2O + 6'-exomethylene-lovastatin lactone form → H+ + 6'-exomethylene-lovastatin-acid form in the cytosol. conversion of lactone form of 6-exomethylene-lovastatin to acid form (EC 3.1.1.2), encoded by PON3. PMID 9929499, 15772423, 1929403. Closed in the default model.
- ATP [cytosol] + H2O [cytosol] + 6'-exomethylene-lovastatin-acid form [cytosol] → ADP [cytosol] + H+ [cytosol] + Pi [cytosol] + 6'-exomethylene-lovastatin-acid form [extracellular]. release of 6-exomethylene-lovastatin-acid form into bile, encoded by ABCB1. Closed in the default model.
- 6-hydroxy-fluvastatin-glucuronide [cytosol] → 6-hydroxy-fluvastatin-glucuronide [extracellular]. exit of 6-hydroxy-fluvastatin-glucuronide into hepatic vein for excretion in urine, no gene assigned. PMID 8104114, 11368292. Closed in the default model.
- ATP [cytosol] + H2O [cytosol] + 6-hydroxy-fluvastatin [cytosol] → ADP [cytosol] + H+ [cytosol] + Pi [cytosol] + 6-hydroxy-fluvastatin [extracellular]. efflux of 6-hydroxy-fluvastatin into bile for excretion into faeces, no gene assigned. Closed in the default model.
- H+ + NADPH + O2 + 3-alpha-iso-pravastatin → H2O + NADP+ + 7-hydroxy-3-alpha-iso-pravastatin in the endoplasmic reticulum. oxidation of 3-alpha-iso-pravastatin to 7-hydroxy-3-alpha-iso-pravastatin in hepatocytes (EC 1.14.13.-), encoded by CYP3A4. PMID 9929499, 1680649, 9804052, 11192474. Closed in the default model.
- 7-hydroxy-3-alpha-iso-pravastatin [endoplasmic reticulum] → 7-hydroxy-3-alpha-iso-pravastatin [cytosol]. 7HPVSitr, no gene assigned. Closed in the default model.
- ATP [cytosol] + H2O [cytosol] + 7-hydroxy-3-alpha-iso-pravastatin [cytosol] → ADP [cytosol] + H+ [cytosol] + Pi [cytosol] + 7-hydroxy-3-alpha-iso-pravastatin [extracellular]. efflux of 7-hydroxy-3-alpha-iso-pravastatin into bile, encoded by ABCC2 or ABCB11 or ABCG2. PMID 16714062, 17177112. Closed in the default model.
- 7-hydroxy-3-alpha-iso-pravastatin [cytosol] → 7-hydroxy-3-alpha-iso-pravastatin [extracellular]. exit of 7-hydroxy-3-alpha-iso-pravastatin into hepatic vein, no gene assigned. PMID 1680649, 11192473, 9804052, 16714062, 18563955. Closed in the default model.
- H+ [extracellular] + allopurinol [extracellular] → H+ [cytosol] + allopurinol [cytosol]. uptake of allopurinol by the enterocytes, encoded by SLC28A3. PMID 17655371. Closed in the default model.
- H2O + O2 + allopurinol → H2O2 + oxypurinol in the cytosol. oxidation of allopurinol to oxypurinol in hepatocytes (EC 1.17.3.2, 1.2.3.1), encoded by AOX1 or XDH. PMID 17655371.
- oxypurinol + udp-ribose → H+ + UDP + oxypurinol-1-riboside in the cytosol. conjugation of oxypurinol to oxypurinol-1-riboside, no gene assigned. PMID 17655371. Closed in the default model.
- oxypurinol-1-riboside [cytosol] → oxypurinol-1-riboside [extracellular]. release of oxypurinol-1-riboside into hepatic vein, no gene assigned. PMID 17655371. Closed in the default model.
- oxypurinol + udp-ribose → H+ + UDP + oxypurinol-7-riboside in the cytosol. conjugation of oxypurinol to oxypurinol-7-riboside, no gene assigned. PMID 17655371. Closed in the default model.
- oxypurinol-7-riboside [cytosol] → oxypurinol-7-riboside [extracellular]. release of oxypurinol-7-riboside into hepatic vein, no gene assigned. PMID 17655371. Closed in the default model.
- H+ [cytosol] + oxypurinol [cytosol] ⇌ H+ [extracellular] + oxypurinol [extracellular]. release of oxypurinol into portal blood, no gene assigned. PMID 17655371.
- oxypurinol [extracellular] → oxypurinol [cytosol]. uptake of oxypurinol by hepatocytes, encoded by SLC22A7. PMID 17655371. Closed in the default model.
- allopurinol [extracellular] ⇌ allopurinol [cytosol]. uptake of allopurinol by the hepatocytes, encoded by SLC22A7. PMID 17655371.
- Na+ [extracellular] + allopurinol [extracellular] → Na+ [cytosol] + allopurinol [cytosol]. uptake of allopurinol by the enterocytes, encoded by SLC28A2 or SLC28A1 or SLC28A3. PMID 14625347, 17722647. Closed in the default model.
- AM1Ac (cyclosporine) [cytosol] → AM1Ac (cyclosporine) [extracellular]. efflux of AM1Ac-cyclosporine into hepatic vein, no gene assigned. PMID 1788988, 8361996, 8595701, 3276417. Closed in the default model.
- ATP [cytosol] + H2O [cytosol] + AM1c-glucuronide (cyclosporine) [cytosol] → ADP [cytosol] + H+ [cytosol] + Pi [cytosol] + AM1c-glucuronide (cyclosporine) [extracellular]. efflux of AM1c-glucuronide into bile, no gene assigned. PMID 8361996, 8595701, 3276417, 1788988. Closed in the default model.
- S-carboxy ibuprofen glucuronide [cytosol] → S-carboxy ibuprofen glucuronide [extracellular]. release of S-carboxy ibuprofen glucuronide into hepatic vein, no gene assigned. PMID 9515184. Closed in the default model.
- H+ + H2O + SAH + cerivastatin-M31 → SAM + cerivastatin-M23 in the cytosol. de-lactonization of cerivastatin-M31 to cerivastatin-M23 in hepatocytes, no gene assigned. PMID 9172950, 11950779, 15801541. Closed in the default model.
- ATP [cytosol] + H2O [cytosol] + cerivastatin-M23 [cytosol] → ADP [cytosol] + H+ [cytosol] + Pi [cytosol] + cerivastatin-M23 [extracellular]. efflux of cerivastatin-M23 into bile, encoded by ABCG2. Closed in the default model.
- cerivastatin-M23 [cytosol] → cerivastatin-M23 [extracellular]. exit of cerivastatin-M23 into hepatic vein, no gene assigned. PMID 10976657. Closed in the default model.
- deoxy-fluvastatin-dinor [cytosol] → deoxy-fluvastatin-dinor [extracellular]. exit of deoxy-fluvastatin-dinor into hepatic vein for excretion in urine, no gene assigned. PMID 8104114, 11368292. Closed in the default model.
- ATP [cytosol] + H2O [cytosol] + N-desisopropyl-fluvastatin [cytosol] → ADP [cytosol] + H+ [cytosol] + Pi [cytosol] + N-desisopropyl-fluvastatin [extracellular]. efflux of N-desisopropyl-fluvastatin into bile for excretion into faeces, no gene assigned. Closed in the default model.
- ATP [cytosol] + H2O [cytosol] + 31-O-Desmethyl,19-Hydroxy,37, 39-Epoxy-tacrolimus [cytosol] → ADP [cytosol] + H+ [cytosol] + Pi [cytosol] + 31-O-Desmethyl,19-Hydroxy,37, 39-Epoxy-tacrolimus [extracellular]. efflux of 31-O-Desmethyl,19-Hydroxy,37, 39-Epoxy-tacrolimus into bile, no gene assigned. PMID 10348790, 17965516, 12190331, 7534100. Closed in the default model.
- 31-O-Desmethyl,19-Hydroxy,37, 39-Epoxy-tacrolimus [cytosol] → 31-O-Desmethyl,19-Hydroxy,37, 39-Epoxy-tacrolimus [extracellular]. exit of 31-O-Desmethyl,19-Hydroxy,37, 39-Epoxy-tacrolimus into hepatic vein, no gene assigned. PMID 10348790, 17965516, 12190331, 7534100. Closed in the default model.
- des-isopropyl-dihydro-fluvastatin-tetranor-glucuronide [cytosol] → des-isopropyl-dihydro-fluvastatin-tetranor-glucuronide [extracellular]. exit of des-isopropyl-dihydro-fluvastatin-tetranor-glucuronide into hepatic vein for excretion in urine, no gene assigned. PMID 8104114, 11368292. Closed in the default model.
- des-isopropyl-dihydro-fluvastatin-tetranor [cytosol] → des-isopropyl-dihydro-fluvastatin-tetranor [extracellular]. exit of des-isopropyl-dihydro-fluvastatin-tetranor into hepatic vein for excretion in urine, no gene assigned. PMID 8104114, 11368292. Closed in the default model.
- ATP [cytosol] + H2O [cytosol] + glucuronide-conjugate of 3-methoxy-acetaminophen [cytosol] → ADP [cytosol] + H+ [cytosol] + Pi [cytosol] + glucuronide-conjugate of 3-methoxy-acetaminophen [extracellular]. efflux of glucuronide-conjugate of 3-methoxy-acetaminophen into hepatic vein, no gene assigned. PMID 1026559, 11215692. Closed in the default model.
- ATP [cytosol] + H2O [cytosol] + glucuronide-thiomethyl-acetaminophen conjugate [cytosol] → ADP [cytosol] + H+ [cytosol] + Pi [cytosol] + glucuronide-thiomethyl-acetaminophen conjugate [extracellular]. efflux of glucuronide-thiomethyl-acetaminophen conjugate into hepatic vein, no gene assigned. PMID 1026559, 11215692. Closed in the default model.
- urate [cytosol] + ibuprofen-R [extracellular] ⇌ urate [extracellular] + ibuprofen-R [cytosol]. uptake of ibuprofen-R into hepatocytes, no gene assigned. PMID 9918568, 21389119, 10462545, 18309312, 12883891.
- ATP + CoA + ibuprofen-R → AMP + PPi + ibuprofen-CoA-R form in the cytosol. thioesterification of ibuprofen_R in hepatocytes (EC 6.2.1.3), encoded by ACSL1. PMID 10725307, 1859831, 8381432, 18988084.
- ibuprofen-CoA-R form ⇌ ibuprofen-CoA-S form in the cytosol. chiral conversion of R to S form of iburpofen in hepatocytes (EC 5.1.99.4), encoded by AMACR. PMID 8381432, 19949916.
- H2O + ibuprofen-CoA-S form → CoA + H+ + ibuprofen-S in the cytosol. hydrolysis of ibuprofen-CoA in hepatocytes (EC 3.1.2.2, 3.1.2.27, 3.1.2.-), encoded by ACOT8 or ACOT2 or ACOT11 or ACOT4. PMID 9299485. Closed in the default model.
- ATP [cytosol] + H2O [cytosol] + ibuprofen-S [cytosol] → ADP [cytosol] + H+ [cytosol] + Pi [cytosol] + ibuprofen-S [extracellular]. biliary excretion of ibuprofen from hepatocytes, no gene assigned. PMID 20032540. Closed in the default model.
- urate [cytosol] + ibuprofen-S [extracellular] → urate [extracellular] + ibuprofen-S [cytosol]. uptake of ibuprofen-S into hepatocytes, no gene assigned. PMID 9918568, 21389119, 10462545, 18309312, 12883891. Closed in the default model.
- ibuprofen-S [cytosol] → ibuprofen-S [endoplasmic reticulum]. IBUP_Sitr, no gene assigned. Closed in the default model.
- UDP-glucuronate + ibuprofen-S → UDP + ibuprofen acyl glucuronide in the endoplasmic reticulum. glucuronidation of ibuprofen in hepatocytes (EC 2.4.1.17), encoded by UGT2B7 or UGT1A9 or UGT1A3. PMID 21862693, 11154740, 10836148, 20926620. Closed in the default model.
- ibuprofen acyl glucuronide [endoplasmic reticulum] → ibuprofen acyl glucuronide [cytosol]. IBUPGLUCitr, no gene assigned. Closed in the default model.
- ATP [cytosol] + H2O [cytosol] + ibuprofen acyl glucuronide [cytosol] → ADP [cytosol] + H+ [cytosol] + Pi [cytosol] + ibuprofen acyl glucuronide [extracellular]. release of iboprofen acyl glucuronides into the portal blood, no gene assigned. PMID 19889793. Closed in the default model.
- ibuprofen acyl glucuronide [extracellular] → ibuprofen acyl glucuronide [cytosol]. uptake of ibuprofen acyl glucuronide into hepatocytes, no gene assigned. Closed in the default model.
- H+ + NADPH + O2 + ibuprofen-S → H2O + NADP+ + 1-hydroxy S-ibuprofen in the endoplasmic reticulum. oxidation of S-ibuprofen to 1-hydroxy ibuprofen (EC 1.14.13.-), encoded by CYP2C9. PMID 12296989. Closed in the default model.
- UDP-glucuronate + 1-hydroxy S-ibuprofen → UDP + 1-hydroxy S-ibuprofen-glucuronide in the endoplasmic reticulum. glucuronidation of 1-hydroxy ibuprofen (EC 2.4.1.17), encoded by UGT2B7 or UGT1A9 or UGT1A3. PMID 9515184. Closed in the default model.
- 1-hydroxy S-ibuprofen-glucuronide [endoplasmic reticulum] → 1-hydroxy S-ibuprofen-glucuronide [cytosol]. 1HIBUPGLUitr, no gene assigned. Closed in the default model.
- 1-hydroxy S-ibuprofen-glucuronide [cytosol] → 1-hydroxy S-ibuprofen-glucuronide [extracellular]. release of 1-hydroxy S-ibuprofen-glucuronide into hepatic vein, no gene assigned. PMID 9515184. Closed in the default model.
- 1-hydroxy S-ibuprofen [endoplasmic reticulum] → 1-hydroxy S-ibuprofen [cytosol]. 1HIBUP_Sitr, no gene assigned. Closed in the default model.
- 1-hydroxy S-ibuprofen [cytosol] → 1-hydroxy S-ibuprofen [extracellular]. release of 1-hydroxy-ibuprofen into hepatic vein, no gene assigned. PMID 9515184. Closed in the default model.
- H+ + NADPH + O2 + ibuprofen-S → H2O + NADP+ + 2-hydroxy-S-ibuprofen in the endoplasmic reticulum. oxidation of S-ibuprofen to 2-hydroxy-ibuprofen in heaptocytes (EC 1.14.13.-, 1.14.14.1), encoded by CYP2C9 or CYP2C8 or CYP3A4 or CYP2C19. PMID 9296349, 12296989, 18787056. Closed in the default model.
- UDP-glucuronate + 2-hydroxy-S-ibuprofen → UDP + 2-hydroxy S-ibuprofen-glucuronide in the endoplasmic reticulum. glucuronidation of S-2-hydroxy ibuprofen (EC 2.4.1.17), encoded by UGT2B7 or UGT1A9 or UGT1A3. PMID 9515184. Closed in the default model.
- 2-hydroxy S-ibuprofen-glucuronide [endoplasmic reticulum] → 2-hydroxy S-ibuprofen-glucuronide [cytosol]. 2HIBUPGLUC_Sitr, no gene assigned. Closed in the default model.
- 2-hydroxy S-ibuprofen-glucuronide [cytosol] → 2-hydroxy S-ibuprofen-glucuronide [extracellular]. release of 2-hydroxy S-ibuprofen-glucuronide into hepatic vein, no gene assigned. PMID 9515184. Closed in the default model.
- 2-hydroxy-S-ibuprofen [endoplasmic reticulum] → 2-hydroxy-S-ibuprofen [cytosol]. 2HIBUP_Sitr, no gene assigned. Closed in the default model.
- 2-hydroxy-S-ibuprofen [cytosol] → 2-hydroxy-S-ibuprofen [extracellular]. release of S-2-hydroxy-ibuprofen into hepatic vein, no gene assigned. PMID 9515184. Closed in the default model.
- H+ + NADPH + O2 + ibuprofen-S → H2O + NADP+ + 3-hydroxy S-ibuprofen in the endoplasmic reticulum. oxidation of S-ibuprofen to 3-hydroxy-ibuprofen in heaptocytes (EC 1.14.13.-, 1.14.14.1), encoded by CYP2C9 or CYP2C8 or CYP3A4 or CYP2C19. PMID 9296349, 18787056. Closed in the default model.
- UDP-glucuronate + 3-hydroxy S-ibuprofen → UDP + 3-hydroxy S-ibuprofen-glucuronide in the endoplasmic reticulum. glucuronidation of S-3-hydroxy ibuprofen (EC 2.4.1.17), encoded by UGT2B7 or UGT1A9 or UGT1A3. PMID 9515184. Closed in the default model.
- 3-hydroxy S-ibuprofen-glucuronide [endoplasmic reticulum] → 3-hydroxy S-ibuprofen-glucuronide [cytosol]. 3HIBUPGLUC_Sitr, no gene assigned. Closed in the default model.
- 3-hydroxy S-ibuprofen-glucuronide [cytosol] → 3-hydroxy S-ibuprofen-glucuronide [extracellular]. release of 3-hydroxy S-ibuprofen-glucuronide into hepatic vein, no gene assigned. PMID 9515184. Closed in the default model.
- 3-hydroxy S-ibuprofen [endoplasmic reticulum] → 3-hydroxy S-ibuprofen [cytosol]. 3HIBUP_Sitr, no gene assigned. Closed in the default model.
- 3-hydroxy S-ibuprofen [cytosol] → 3-hydroxy S-ibuprofen [extracellular]. release of S-3-hydroxy-ibuprofen into hepatic vein, no gene assigned. PMID 9515184. Closed in the default model.
- O2 + 3-hydroxy S-ibuprofen → H+ + H2O + S-carboxy ibuprofen in the cytosol. oxidation of S-3-hydroxy ibuprofen to S-carboxy ibuprofen (EC 1.14.13.-), encoded by CYP2C9. PMID 9515184, 12296989, 9296349. Closed in the default model.
- S-carboxy ibuprofen [cytosol] → S-carboxy ibuprofen [extracellular]. release of S-carboxy ibuprofen into hepatic vein, no gene assigned. PMID 9515184. Closed in the default model.
- S-carboxy ibuprofen [cytosol] → S-carboxy ibuprofen [endoplasmic reticulum]. CARIBUP_Sitr, no gene assigned. Closed in the default model.
- UDP-glucuronate + S-carboxy ibuprofen → UDP + S-carboxy ibuprofen glucuronide in the endoplasmic reticulum. glucuronidation of S-carboxy ibuprofen (EC 2.4.1.17), encoded by UGT2B7 or UGT1A9 or UGT1A3. PMID 9515184. Closed in the default model.
- ibuprofen-S [extracellular] → ibuprofen-S [cytosol]. passive diffusion of ibuprofen_S, no gene assigned. PMID 20726987. Closed in the default model.
- taurine + ibuprofen-CoA-S form → CoA + H+ + taurine conjugate of S-ibuprofen in the cytosol. taurine conjugation of S-ibuprofen, no gene assigned.
- taurine conjugate of S-ibuprofen [cytosol] ⇌ taurine conjugate of S-ibuprofen [extracellular]. release of taurine conjugate of S-ibuprofen into hepatic vein, no gene assigned. PMID 9515184.
- ibuprofen-R [extracellular] ⇌ ibuprofen-R [cytosol]. passive diffusion of ibuprofen_R, no gene assigned. PMID 20726987.
- ibuprofen-R [cytosol] → ibuprofen-R [endoplasmic reticulum]. IBUP_Ritr, no gene assigned. Closed in the default model.
- H+ + NADPH + O2 + ibuprofen-R → H2O + NADP+ + 2-hydroxy-R-ibuprofen in the endoplasmic reticulum. oxidation of R-ibuprofen to 2-hydroxy-ibuprofen in heaptocytes (EC 1.14.13.-, 1.14.14.1), encoded by CYP2C9 or CYP2C8 or CYP3A4 or CYP2C19. PMID 9296349, 18787056. Closed in the default model.
- 2-hydroxy-R-ibuprofen [endoplasmic reticulum] → 2-hydroxy-R-ibuprofen [cytosol]. 2HIBUP_Ritr, no gene assigned. Closed in the default model.
- 2-hydroxy-R-ibuprofen [cytosol] → 2-hydroxy-R-ibuprofen [extracellular]. release of R-2-hydroxy-ibuprofen into hepatic vein, no gene assigned. PMID 9515184. Closed in the default model.
- H+ + NADPH + O2 + ibuprofen-R → H2O + NADP+ + 3-hydroxy R-ibuprofen in the endoplasmic reticulum. oxidation of R-ibuprofen to 3-hydroxy-ibuprofen in heaptocytes (EC 1.14.13.-, 1.14.14.1), encoded by CYP2C9 or CYP2C8 or CYP3A4 or CYP2C19. PMID 9296349, 18787056. Closed in the default model.
- 3-hydroxy R-ibuprofen [endoplasmic reticulum] → 3-hydroxy R-ibuprofen [cytosol]. 3HIBUP_Ritr, no gene assigned. Closed in the default model.
- 3-hydroxy R-ibuprofen [cytosol] → 3-hydroxy R-ibuprofen [extracellular]. release of R-3-hydroxy-ibuprofen into hepatic vein, no gene assigned. PMID 9515184. Closed in the default model.
- O2 + 3-hydroxy R-ibuprofen → H+ + H2O + R-carboxy ibuprofen in the cytosol. oxidation of R-3-hydroxy ibuprofen to R-carboxy ibuprofen (EC 1.14.13.-), encoded by CYP2C9. PMID 9515184, 12296989, 9296349. Closed in the default model.
- R-carboxy ibuprofen [cytosol] → R-carboxy ibuprofen [extracellular]. release of R-carboxy ibuprofen into hepatic vein, no gene assigned. PMID 9515184. Closed in the default model.
- Losartan-E3174/ losartan-M6 [extracellular] → Losartan-E3174/ losartan-M6 [cytosol]. uptake of Losartan-E3174 into hepatocytes via diffusion, no gene assigned. PMID 16029066. Closed in the default model.
- Losartan-N1-glucuronide [cytosol] → Losartan-N1-glucuronide [extracellular]. efflux of Losartan-N1-glucuronide into hepatic vein, no gene assigned. PMID 9918907, 16029066, 9518174, 1352222. Closed in the default model.
- Losartan-M1 [cytosol] → Losartan-M1 [extracellular]. efflux of Losartan-M1 into hepatic vein, no gene assigned. PMID 9918907, 16029066, 9518174, 1352222. Closed in the default model.
- Losartan-M2 [cytosol] → Losartan-M2 [extracellular]. efflux of Losartan-M2 into hepatic vein, no gene assigned. PMID 9918907, 16029066, 9518174, 1352222. Closed in the default model.
- Losartan-M4 (glucuronide derivative) [cytosol] → Losartan-M4 (glucuronide derivative) [extracellular]. efflux of Losartan-M4 (glucuronide derivative) into hepatic vein, no gene assigned. PMID 9918907, 16029066, 9518174, 1352222. Closed in the default model.
- Losartan-M5 [cytosol] → Losartan-M5 [extracellular]. efflux of Losartan-M5 into hepatic vein, no gene assigned. PMID 9918907, 16029066, 9518174, 1352222. Closed in the default model.
- Losartan-N2-glucuronide / Losartan-M7 [extracellular] → Losartan-N2-glucuronide / Losartan-M7 [cytosol]. uptake of Losartan-N2-glucuronide / Losartan-M7 into hepatocytes via diffusion, no gene assigned. PMID 16029066. Closed in the default model.
- ATP [cytosol] + H2O [cytosol] + N-desmethyl-rosuvastatin [cytosol] → ADP [cytosol] + H+ [cytosol] + Pi [cytosol] + N-desmethyl-rosuvastatin [extracellular]. efflux of N-desmethyl-rosuvastatin into bile, encoded by ABCG2. Closed in the default model.
- NADP+ + nifedipine → H+ + NADPH + Nitropyridine metabolite of nifedipine in the cytosol. oxidation of nifepine to nitropyridine metabolite in hepatocytes, no gene assigned. PMID 3203042, 12814972, 3609112. Closed in the default model.
- Nitropyridine metabolite of nifedipine [cytosol] → Nitropyridine metabolite of nifedipine [extracellular]. exit of nitropyridine metabolite of nifedipine into portal vein, no gene assigned. PMID 3203042. Closed in the default model.
- Nitropyridine metabolite of nifedipine [cytosol] → Nitropyridine metabolite of nifedipine [endoplasmic reticulum]. NFDNPYitr, no gene assigned. Closed in the default model.
- SAH + Nitropyridine metabolite of nifedipine → SAM + acid metabolite of nifedipine in the endoplasmic reticulum. demethylation of nitropyridine metabolite of nifedipine in hepatocytes, no gene assigned. PMID 3203042, 12814972, 3609112. Closed in the default model.
- H+ + NADPH + O2 + acid metabolite of nifedipine → H2O + NADP+ + hydroxy metabolite of nifedipine in the endoplasmic reticulum. oxidation of acid metabolite of nifedipine in hepatocytes (EC 1.14.13.-, 1.14.14.1), encoded by CYP3A5 or CYP3A4. PMID 3203042, 12814972, 3609112. Closed in the default model.
- hydroxy metabolite of nifedipine [endoplasmic reticulum] → hydroxy metabolite of nifedipine [cytosol]. NFDOHitr, no gene assigned. Closed in the default model.
- H+ + hydroxy metabolite of nifedipine → H2O + lactone form of nifedipine in the cytosol. lactonization of hydroxy metabolite of nifedipine in hepatocytes, no gene assigned. PMID 3203042, 12814972, 3609112. Closed in the default model.
- lactone form of nifedipine [cytosol] → lactone form of nifedipine [extracellular]. exit of lactone form of nifedipine into portal vein, no gene assigned. PMID 3203042. Closed in the default model.
- hydroxy metabolite of nifedipine [cytosol] → hydroxy metabolite of nifedipine [extracellular]. exit of hydroxy metabolite of nifedipine into portal vein, no gene assigned. PMID 3203042. Closed in the default model.
- acid metabolite of nifedipine [endoplasmic reticulum] → acid metabolite of nifedipine [cytosol]. NFDACitr, no gene assigned. Closed in the default model.
- acid metabolite of nifedipine [cytosol] → acid metabolite of nifedipine [extracellular]. exit of acid metabolite of nifedipine into portal vein, no gene assigned. PMID 3203042. Closed in the default model.
- ATP [cytosol] + H2O [cytosol] + pitavastatin-M3 [cytosol] → ADP [cytosol] + H+ [cytosol] + Pi [cytosol] + pitavastatin-M3 [extracellular]. efflux of pitavastatin-M3 into bile, encoded by ABCG2. Closed in the default model.
- ATP [cytosol] + H2O [cytosol] + rosuvastatin-5S-lactone [cytosol] → ADP [cytosol] + H+ [cytosol] + Pi [cytosol] + rosuvastatin-5S-lactone [extracellular]. efflux of rosuvastatin-5S-lactone into bile, encoded by ABCG2. Closed in the default model.
- 2 H2O + rosuvastatin-5S-lactone → 2 H+ + rosuvastatin in the cytosol. conversion of lactone to open acid form of rosuvastatin (EC 3.1.1.81), encoded by PON3. PMID 14693307, 11256847, 22108655, 11950779, 15801541. Closed in the default model.
- ATP [cytosol] + H2O [cytosol] + rosuvastatin [cytosol] → ADP [cytosol] + H+ [cytosol] + Pi [cytosol] + rosuvastatin [extracellular]. efflux of rosuvastatin by BCRP from the enterocytes into lumen, encoded by ABCG2. Closed in the default model.
- HCO3- [cytosol] + rosuvastatin [extracellular] → HCO3- [extracellular] + rosuvastatin [cytosol]. uptake of rosuvastatin by enterocytes, encoded by SLCO1A2 or SLCO2B1. Closed in the default model.
- rosuvastatin [cytosol] → rosuvastatin [extracellular]. exit of rosuvastatin into hepatic vein, no gene assigned. PMID 11256847, 14693307. Closed in the default model.
- rosuvastatin [cytosol] → rosuvastatin [endoplasmic reticulum]. RSVitr, no gene assigned. Closed in the default model.
- H+ + NADPH + O2 + 2 SAH + rosuvastatin → H2O2 + NADP+ + 2 SAM + N-desmethyl-rosuvastatin in the endoplasmic reticulum. demethylation of rosuvastatin in hepatocytes (EC 1.14.13.-), encoded by CYP2C9 or CYP2C19. PMID 14693307, 11256847, 22108655. Closed in the default model.
- 2 UDP-glucuronate + rosuvastatin → 2 UDP + rosuvastatin-glucuronide in the endoplasmic reticulum. glucuronidation of rosuvastatin in hepatocytes, no gene assigned. PMID 14693307, 11256847, 22108655. Closed in the default model.
- rosuvastatin-glucuronide → 2 glucuronate + rosuvastatin-5S-lactone in the endoplasmic reticulum. spontaneous conversion to rosuvastatin-5S-lactone in hepatocytes, no gene assigned. PMID 14693307, 11256847, 22108655, 11950779, 15801541. Closed in the default model.
- 2 H2O + rosuvastatin-glucuronide → 2 glucuronate + 2 H+ + rosuvastatin in the endoplasmic reticulum. beta-glucuronidase of rosuvastatin-glucuronide in hepatocytes, no gene assigned. PMID 14693307, 11256847, 22108655, 11950779, 15801541. Closed in the default model.
- ATP [cytosol] + H2O [cytosol] + thiomethyl-sulphoxide-acetaminophen-glucuronide [cytosol] → ADP [cytosol] + H+ [cytosol] + Pi [cytosol] + thiomethyl-sulphoxide-acetaminophen-glucuronide [extracellular]. efflux of thiomethyl-sulphoxide-acetaminophen-glucuronide into hepatic vein, no gene assigned. PMID 1026559, 11215692. Closed in the default model.
- 3'-S-hydroxy-pravastatin-CoA [mitochondria] ⇌ 3'-S-hydroxy-pravastatin-CoA [cytosol]. 3HPVSCOAitm, no gene assigned.
- 3'-S-hydroxy-pravastatin-CoA [cytosol] → 3'-S-hydroxy-pravastatin-CoA [peroxisome]. 3HPVSCOAitx, no gene assigned. Closed in the default model.
- 2 CoA + 2 H2O + 2 NAD+ + O2 + 3'-S-hydroxy-pravastatin-CoA → 2 acetyl-CoA + 2 H+ + 2 H2O2 + 2 NADH + 3'-S-hydroxy-pravastatin-tetranor-CoA in the peroxisome. beta oxidation of 3-S-hydroxy-pravastatin-CoA to tetranor-CoA in hepatocytes, peroxisomes (EC 1.3.3.6, 4.2.1.17, 1.1.1.35, 2.3.1.16), encoded by ACAA1 or EHHADH or HSD17B4 or ACOX1. PMID 1680649. Closed in the default model.
- 3'-S-hydroxy-pravastatin-tetranor-CoA [peroxisome] → 3'-S-hydroxy-pravastatin-tetranor-CoA [cytosol]. 3HPVSTETCOAitx, no gene assigned. Closed in the default model.
- 3-alpha-iso-pravastatin [endoplasmic reticulum] → 3-alpha-iso-pravastatin [cytosol]. 3ISPVSitr, no gene assigned. Closed in the default model.
- ATP [cytosol] + H2O [cytosol] + 3-alpha-iso-pravastatin [cytosol] → ADP [cytosol] + H+ [cytosol] + Pi [cytosol] + 3-alpha-iso-pravastatin [extracellular]. efflux of 3-alpha-iso-pravastatin into bile, encoded by ABCC2 or ABCB11 or ABCG2. PMID 16714062, 17177112. Closed in the default model.
- HCO3- [cytosol] + 3-alpha-iso-pravastatin [extracellular] → HCO3- [extracellular] + 3-alpha-iso-pravastatin [cytosol]. uptake of 3-alpha-iso-pravastatin by hepatocytes, encoded by SLCO1B1 or SLCO2B1. PMID 17177112. Closed in the default model.
- 3-alpha-iso-pravastatin [cytosol] → 3-alpha-iso-pravastatin [extracellular]. 3-alpha-iso-pravastatin exit into portal blood, no gene assigned. PMID 11192473. Closed in the default model.
- 3-hydroxy-acetaminophen [cytosol] → 3-hydroxy-acetaminophen [endoplasmic reticulum]. 3OHACMPitr, no gene assigned. Closed in the default model.
- 5-hydroxy-fluvastatin-glucuronide [cytosol] → 5-hydroxy-fluvastatin-glucuronide [endoplasmic reticulum]. 5OHFVSGLUitr, no gene assigned. Closed in the default model.
- 6'-beta-carboxy-simvastatin-lactone form [cytosol] → 6'-beta-carboxy-simvastatin-lactone form [endoplasmic reticulum]. 6CSMVitr, no gene assigned. Closed in the default model.

Subsystem: Drug metabolism